Cytosolic fatty acid synthesis in Saccharomyces cerevisiae
Subsystem of Lahtvee2016 - Automatically generated model for S. cerevisiae - ref1 (BioModels MODEL1511100018), a genome-scale metabolic model of Saccharomyces cerevisiae. It holds 40 reactions.

1. Acetyl-CoA carboxylase (ACC1_OLD), EC 6.4.1.2
   ATP + acetyl-CoA + CO2 + H2O <-> ADP + malonyl-CoA + phosphate  (cytosol)

2. [Acyl-carrier-protein] malonyltransferase (r1065), EC 2.3.1.39
   malonyl-CoA + acyl-carrier protein <-> CoA + malonyl-[acp]  (cytosol)

3. 3-oxoacyl-[acyl-carrier-protein] synthase (r0842), EC 2.3.1.41
   acetyl-[acp] + malonyl-[acp] -> CO2 + acetoacetyl-[acp] + acyl-carrier protein  (cytosol)

4. 3-oxoacyl-[acyl-carrier-protein] reductase (FAS2_1_2_OLD), EC 1.1.1.100
   NADPH + acetoacetyl-[acp] <-> NADP(+) + (R)-3-hydroxybutanoyl-[acp]  (cytosol)

5. 3-hydroxyacyl-[acyl-carrier-protein] dehydrase (FAS1_1_1_OLD), EC 4.2.1.61
   (R)-3-hydroxybutanoyl-[acp] -> H2O + trans-but-2-enoyl-[acp]  (cytosol)

6. Enoyl-[acyl-carrier-protein] reductase [NADH] (r0857), EC 1.3.1.9
   NADPH + trans-but-2-enoyl-[acp] <-> NADP(+) + butyryl-[acp]  (cytosol)

7. Enoyl-[acyl-carrier-protein] reductase [NADH] (r0832), EC 1.3.1.9
   NADPH + trans-hex-2-enoyl-[acp] <-> NADP(+) + hexanoyl-[acp]  (cytosol)

8. Enoyl-[acyl-carrier-protein] reductase [NADH] (r0837), EC 1.3.1.9
   NADPH + trans-oct-2-enoyl-[acp] <-> NADP(+) + octanoyl-[acp]  (cytosol)

9. Enoyl-[acyl-carrier-protein] reductase [NADH] (r0841), EC 1.3.1.9
   NADPH + trans-dec-2-enoyl-[acp] <-> NADP(+) + decanoyl-[acp]  (cytosol)

10. Enoyl-[acyl-carrier-protein] reductase [NADH] (FAS1_5_2_OLD), EC 1.3.1.9
   NADPH + trans-dodec-2-enoyl-[acp] <-> NADP(+) + dodecanoyl-[acp]  (cytosol)

11. Enoyl-[acyl-carrier-protein] reductase [NADH] (FAS1_6_2_OLD), EC 1.3.1.9
   NADPH + trans-tetradec-2-enoyl-[acp] <-> NADP(+) + tetradecanoyl-[acp]  (cytosol)

12. Enoyl-[acyl-carrier-protein] reductase [NADH] (r0864), EC 1.3.1.9
   NADPH + trans-octadec-2-enoyl-[acp] <-> NADP(+) + stearoyl-[acp]  (cytosol)

13. 3-oxoacyl-[acyl-carrier-protein] reductase (FAS2_2_2_OLD), EC 1.1.1.100
   NADPH + 3-oxohexanoyl-[acp] <-> NADP(+) + (R)-3-hydroxyhexanoyl-[acp]  (cytosol)

14. 3-hydroxyacyl-[acyl-carrier-protein] dehydrase (FAS1_2_1_OLD), EC 4.2.1.61
   (R)-3-hydroxyhexanoyl-[acp] -> H2O + trans-hex-2-enoyl-[acp]  (cytosol)

15. 3-oxoacyl-[acyl-carrier-protein] reductase (FAS2_3_2_OLD), EC 1.1.1.100
   NADPH + 3-oxooctanoyl-[acp] <-> NADP(+) + (R)-3-hydroxyoctanoyl-[acp]  (cytosol)

16. 3-hydroxyacyl-[acyl-carrier-protein] dehydrase (FAS1_3_1_OLD), EC 4.2.1.61
   (R)-3-hydroxyoctanoyl-[acp] -> H2O + trans-oct-2-enoyl-[acp]  (cytosol)

17. 3-oxoacyl-[acyl-carrier-protein] reductase (FAS2_4_2_OLD), EC 1.1.1.100
   NADPH + 3-oxodecanoyl-[acp] <-> NADP(+) + (R)-3-hydroxydecanoyl-[acp]  (cytosol)

18. 3-hydroxyacyl-[acyl-carrier-protein] dehydrase (FAS1_4_1_OLD), EC 4.2.1.61
   (R)-3-hydroxydecanoyl-[acp] -> H2O + trans-dec-2-enoyl-[acp]  (cytosol)

19. 3-oxoacyl-[acyl-carrier-protein] reductase (FAS2_5_2_OLD), EC 1.1.1.100
   NADPH + 3-oxododecanoyl-[acp] <-> NADP(+) + (R)-3-hydroxydodecanoyl-[acp]  (cytosol)

20. 3-hydroxyacyl-[acyl-carrier-protein] dehydrase (FAS1_5_1_OLD), EC 4.2.1.61
   (R)-3-hydroxydodecanoyl-[acp] -> H2O + trans-dodec-2-enoyl-[acp]  (cytosol)

21. 3-oxoacyl-[acyl-carrier-protein] reductase (FAS2_6_2_OLD), EC 1.1.1.100
   NADPH + 3-oxotetradecanoyl-[acp] <-> NADP(+) + (R)-3-hydroxytetradecanoyl-[acp]  (cytosol)

22. 3-hydroxyacyl-[acyl-carrier-protein] dehydrase (FAS1_6_1_OLD), EC 4.2.1.61
   (R)-3-hydroxytetradecanoyl-[acp] -> H2O + trans-tetradec-2-enoyl-[acp]  (cytosol)

23. 3-oxoacyl-[acyl-carrier-protein] reductase (FAS2_8_2_OLD), EC 1.1.1.100
   NADPH + 3-oxostearoyl-[acp] <-> NADP(+) + 3-hydroxyoctadecanoyl-[acp]  (cytosol)

24. 3-hydroxyacyl-[acyl-carrier-protein] dehydrase (FAS1_8_1_OLD), EC 4.2.1.61
   3-hydroxyoctadecanoyl-[acp] -> H2O + trans-octadec-2-enoyl-[acp]  (cytosol)

25. [Acyl-carrier-protein] acetyltransferase (FAS1_8_c_OLD), EC 2.3.1.38
   CoA + stearoyl-[acp] <-> octadecanoyl-CoA + acyl-carrier protein  (cytosol)

26. [Acyl-carrier-protein] acetyltransferase (r1071), EC 2.3.1.38
   CoA + decanoyl-[acp] <-> decanoyl-CoA + acyl-carrier protein  (cytosol)

27. [Acyl-carrier-protein] acetyltransferase (FAS1_5_c_OLD), EC 2.3.1.38
   CoA + dodecanoyl-[acp] <-> lauroyl-CoA + acyl-carrier protein  (cytosol)

28. [Acyl-carrier-protein] acetyltransferase (FAS1_6_c_OLD), EC 2.3.1.38
   CoA + tetradecanoyl-[acp] <-> myristoyl-CoA + acyl-carrier protein  (cytosol)

29. [Acyl-carrier-protein] acetyltransferase (FAS1_7_c_OLD), EC 2.3.1.38
   CoA + hexadecanoyl-[acp] <-> palmitoyl-CoA + acyl-carrier protein  (cytosol)

30. [Acyl-carrier-protein] acetyltransferase (FAS1_s_OLD), EC 2.3.1.38
   acetyl-CoA + acyl-carrier protein <-> CoA + acetyl-[acp]  (cytosol)

31. Acyl-[acyl-carrier-protein] hydrolase (FAS1_8_f_OLD), EC 3.1.2.14
   H2O + stearoyl-[acp] -> stearic acid + acyl-carrier protein  (cytosol)

32. Acyl-[acyl-carrier-protein] hydrolase (FAS1_6_f_OLD), EC 3.1.2.14
   H2O + tetradecanoyl-[acp] -> myristic acid + acyl-carrier protein  (cytosol)

33. Acyl-[acyl-carrier-protein] hydrolase (FAS1_5_f_OLD), EC 3.1.2.14
   H2O + dodecanoyl-[acp] -> lauric acid + acyl-carrier protein  (cytosol)

34. 3-oxoacyl-[acyl-carrier-protein] synthase (FAS2_6_1_OLD), EC 2.3.1.41
   dodecanoyl-[acp] + malonyl-[acp] -> CO2 + 3-oxotetradecanoyl-[acp] + acyl-carrier protein  (cytosol)

35. 3-oxoacyl-[acyl-carrier-protein] synthase (FAS2_5_1_OLD), EC 2.3.1.41
   decanoyl-[acp] + malonyl-[acp] -> CO2 + 3-oxododecanoyl-[acp] + acyl-carrier protein  (cytosol)

36. 3-oxoacyl-[acyl-carrier-protein] synthase (r0838), EC 2.3.1.41
   malonyl-[acp] + octanoyl-[acp] -> CO2 + 3-oxodecanoyl-[acp] + acyl-carrier protein  (cytosol)

37. 3-oxoacyl-[acyl-carrier-protein] synthase (r0834), EC 2.3.1.41
   malonyl-[acp] + hexanoyl-[acp] -> CO2 + 3-oxooctanoyl-[acp] + acyl-carrier protein  (cytosol)

38. 3-oxoacyl-[acyl-carrier-protein] synthase (r0829), EC 2.3.1.41
   malonyl-[acp] + butyryl-[acp] -> CO2 + 3-oxohexanoyl-[acp] + acyl-carrier protein  (cytosol)

39. 3-oxoacyl-[acyl-carrier-protein] synthase (FAS2_8_1_OLD), EC 2.3.1.41
   hexadecanoyl-[acp] + malonyl-[acp] -> CO2 + 3-oxostearoyl-[acp] + acyl-carrier protein  (cytosol)

40. Acyl-[acyl-carrier-protein] hydrolase (FAS1_7_f_OLD), EC 3.1.2.14
   H2O + hexadecanoyl-[acp] -> palmitic acid + acyl-carrier protein  (cytosol)